EMBL GEMs Brevibacterium senegalense: Histidine metabolism
Organism: Brevibacterium senegalense
10 reactions and 11 genes.
The model file names no subsystems; reactions are grouped by the subsystem or pathway that their identifiers have in BiGG, VMH, KEGG or MetaCyc, so a group may be only a fragment of its pathway.

- ATP + Alpha-D-Ribose 5-phosphate <=> AMP + H+ + 5-Phospho-alpha-D-ribose 1-diphosphate in the cytosol. Phosphoribosylpyrophosphate synthetase (EC 2.7.6.1), encoded by WP_040364941.1.
- ATP + 5-Phospho-alpha-D-ribose 1-diphosphate => Diphosphate + 1-(5-Phosphoribosyl)-ATP in the cytosol. ATP phosphoribosyltransferase (EC 2.4.2.17), encoded by WP_019157503.1.
- H2O + 1-(5-Phosphoribosyl)-ATP => H+ + Diphosphate + 1-(5-Phosphoribosyl)-AMP in the cytosol. Phosphoribosyl-ATP pyrophosphatase (EC 3.6.1.31), encoded by WP_019157497.1 or WP_026077231.1.
- H2O + 1-(5-Phosphoribosyl)-AMP => 1-(5-Phosphoribosyl)-5-[(5-phosphoribosylamino)methylideneamino]imidazole-4-carboxamide in the cytosol. Phosphoribosyl-AMP cyclohydrolase (EC 3.5.4.19), encoded by WP_019157497.1.
- 1-(5-Phosphoribosyl)-5-[(5-phosphoribosylamino)methylideneamino]imidazole-4-carboxamide <=> 5-[(5-phospho-1-deoxyribulos-1-ylamino)methylideneamino]-1-(5-phosphoribosyl)imidazole-4-carboxamide in the cytosol. 1-(5-phosphoribosyl)-5-[(5-phosphoribosylamino)methylideneamino)imidazole-4-carboxamide isomerase (EC 5.3.1.16), encoded by WP_019158782.1.
- L-Glutamine + 5-[(5-phospho-1-deoxyribulos-1-ylamino)methylideneamino]-1-(5-phosphoribosyl)imidazole-4-carboxamide => 5-Amino-1-(5-Phospho-D-ribosyl)imidazole-4-carboxamide + D-erythro-1-(Imidazol-4-yl)glycerol 3-phosphate + L-Glutamate + H+ in the cytosol. Imidazole-glycerol-3-phosphate synthase (EC 4.1.3.-), no gene assigned.
- D-erythro-1-(Imidazol-4-yl)glycerol 3-phosphate => H2O + 3-(Imidazol-4-yl)-2-oxopropyl phosphate in the cytosol. Imidazoleglycerol-phosphate dehydratase (EC 4.2.1.19), encoded by WP_019158785.1.
- L-Glutamate + 3-(Imidazol-4-yl)-2-oxopropyl phosphate => 2-Oxoglutarate + L-Histidinol phosphate in the cytosol. Histidinol-phosphate transaminase (EC 2.6.1.9), encoded by WP_019157889.1 or WP_019158786.1.
- H2O + L-Histidinol phosphate => L-Histidinol + Phosphate in the cytosol. Histidinol-phosphatase (EC 3.1.3.15), encoded by WP_019157823.1.
- H2O + L-Histidinol + 2 NAD+ => 3 H+ + L-Histidine + 2 NADH in the cytosol. Histidinol dehydrogenase (EC 1.1.1.23), encoded by WP_019159056.1 or WP_051013438.1.